Amino sugar and nucleotide sugar metabolism in Fructilactobacillus florum DSM 22689 = JCM 16035
Subsystem of Lactobacillus florum DSM 22689 = JCM 16035 (Tjmoutinho/Lactobacillus), a genome-scale metabolic model of Fructilactobacillus florum DSM 22689 = JCM 16035. It holds 8 reactions and 7 genes.
The model file names no subsystems; reactions are grouped by the subsystem or pathway that their identifiers have in BiGG, VMH, KEGG or MetaCyc, so a group may be only a fragment of its pathway.

1. UDP-N-acetylmuramate:NADP+ oxidoreductase (rxn02285_c), EC 1.1.1.158, 1.3.1.98
   NADP + UDP-MurNAc <=> NADPH + H+ + UDP-N-acetylglucosamine enolpyruvate  (cytosol)
   Genes: 1423745_._4_._peg_._126

2. Phosphoenolpyruvate:UDP-N-acetyl-D-glucosamine 1-carboxyvinyl-transferase (rxn00461_c), EC 2.5.1.7
   UDP-N-acetylglucosamine + Phosphoenolpyruvate <=> Phosphate + UDP-N-acetylglucosamine enolpyruvate  (cytosol)
   Genes: 1423745_._4_._peg_._232 or 1423745_._4_._peg_._69

3. Acetyl-CoA:D-glucosamine-1-phosphate N-acetyltransferase (rxn03638_c), EC 2.3.1.157
   Acetyl-CoA + D-Glucosamine1-phosphate => CoA + H+ + N-Acetyl-D-glucosamine1-phosphate  (cytosol)
   Genes: 1423745_._4_._peg_._239 and 1423745_._4_._peg_._239

4. UTP:N-acetyl-alpha-D-glucosamine-1-phosphate uridylyltransferase (rxn00293_c), EC 2.7.7.23
   UTP + N-Acetyl-D-glucosamine1-phosphate <=> PPi + UDP-N-acetylglucosamine  (cytosol)
   Genes: 1423745_._4_._peg_._239 and 1423745_._4_._peg_._239

5. UDP-N-acetyl-D-glucosamine 4-epimerase (rxn00295_c), EC 5.1.3.2, 5.1.3.7
   UDP-N-acetylglucosamine <=> UDP-N-acetyl-D-galactosamine  (cytosol)
   Genes: 1423745_._4_._peg_._467

6. UDP-N-acetyl-D-glucosamine 2-epimerase (rxn00297_c), EC 5.1.3.14
   UDP-N-acetylglucosamine => UDP-N-acetyl-D-mannosamine  (cytosol)

7. ATP:D-galacturonate 1-phosphotransferase (rxn01455_c), EC 2.7.1.44
   ATP + D-Galacturonate <=> ADP + H+ + D-Galacturonate 1-phosphate  (cytosol)
   Genes: 1423745_._4_._peg_._680

8. D-Glucosamine 1-phosphate 1,6-phosphomutase (rxn01485_c), EC 5.4.2.10
   D-Glucosamine1-phosphate <=> D-Glucosamine phosphate  (cytosol)
   Genes: 1423745_._4_._peg_._122